# Glycine, serine and threonine metabolism - Streptococcus pyogenes MGAS315 (serotype M3)
KEGG pathway spg00260
Organism: Streptococcus pyogenes MGAS315 (serotype M3) (Prokaryotes > Bacteria > Bacilli > Streptococcus)
Projected from a reference pathway through KEGG orthologs, so not all of it need apply to this organism.
Class: Metabolism > Amino acid metabolism

Reactions:
Glycine <=> L-Serine. 5,10-Methylenetetrahydrofolate + Glycine + H2O <=> Tetrahydrofolate + L-Serine (R00945, EC 2.1.2.1). Catalysed by glycine hydroxymethyltransferase: SpyM3_0803.
L-Serine => Pyruvate. L-Serine <=> Pyruvate + Ammonia (R00220, EC 4.3.1.17). Catalysed by L-serine dehydratase: sdhB (SpyM3_1841), sdhA (SpyM3_1842).
Dihydrolipoylprotein => Lipoylprotein. Dihydrolipoylprotein + NAD+ <=> Lipoylprotein + NADH + H+ (R03815, EC 1.8.1.4). Catalysed by dihydrolipoyl dehydrogenase: acoL (SpyM3_0664).
D-Glycerate => 2-Phospho-D-glycerate. D-Glycerate + ATP <=> 2-Phospho-D-glycerate + ADP (R08572, EC 2.7.1.165). Catalysed by glycerate 2-kinase: SpyM3_1641.
2-Phospho-D-glycerate <=> 3-Phospho-D-glycerate (R01518, EC 5.4.2.11). Catalysed by 2,3-bisphosphoglycerate-dependent phosphoglycerate mutase: gpmA (SpyM3_1090).
